Nucleotide excision repair - Candidatus Nitrosopumilus sp. SW
KEGG pathway niw03420
Organism: Candidatus Nitrosopumilus sp. SW (Prokaryotes > Archaea > Nitrososphaerota > Nitrosopumilus)
Projected from a reference pathway through KEGG orthologs, so not all of it need apply to this organism.
Class: Genetic Information Processing > Replication and repair

Genes:
uvrA (Nisw_07945): excinuclease ABC subunit UvrA [K03701]
uvrB (Nisw_07940): excinuclease ABC subunit UvrB [K03702]
Nisw_07950: excinuclease ABC subunit C [K03703]
Nisw_00015: DNA-directed RNA polymerase subunit K [K03014]
Nisw_02625: heavy metal resistance protein CzcA [K10848; EC 3.1.-.-]
pcn (Nisw_05245): proliferating cell nuclear antigen (pcna) [K04802]
Nisw_08310: ATP-dependent DNA ligase [K10747; EC 6.5.1.1, 6.5.1.6, 6.5.1.7]
